Rectum.out.p_ctg.gfa.seq.fa.len.circular.fa.192 (ParkinsonLab/ChickenGIT_modeling): L-tryptophan degradation V (side chain pathway)
Organism: an organism or community that the file does not name
46 reactions and 5 genes.

reaction | equation | compartment | EC | gene rule | PMID
Ethanol:NAD+ oxidoreductase | NAD + Ethanol <=> H+ + NADH + Acetaldehyde | cytosol | 1.1.1.1 | Rectum_out_p_ctg_gfa_seq_fa_len_circular_151793_152941 | -
Acetaldehyde:NAD+ oxidoreductase | H2O + NAD + Acetaldehyde => 2 H+ + NADH + Acetate | cytosol | 1.2.1.3, 1.1.1.70 | Rectum_out_p_ctg_gfa_seq_fa_len_circular_154168_155586 | -
Acetaldehyde:NADP+ oxidoreductase | H2O + NADP + Acetaldehyde => 2 H+ + Acetate + NADPH | cytosol | 1.2.1.4 | Rectum_out_p_ctg_gfa_seq_fa_len_circular_154135_155592 | -
3-aminopropanal:NAD+ oxidoreductase | 2 H+ + NADH + beta-Alanine <=> H2O + NAD + 3-Aminopropanal | cytosol | 1.2.1.3, 1.1.1.70 | Rectum_out_p_ctg_gfa_seq_fa_len_circular_154168_155586 | -
Glycerol:NAD+ oxidoreductase | NAD + Glycerol <=> H+ + NADH + D-Glyceraldehyde | cytosol | 1.1.1.21, 1.1.1.139 | Rectum_out_p_ctg_gfa_seq_fa_len_circular_151793_152941 or Rectum_out_p_ctg_gfa_seq_fa_len_circular_974917_974099 | -
Retinol:NAD+ oxidoreductase | NAD + Retinol <=> H+ + NADH + Retinal | cytosol | 1.1.1.1 | Rectum_out_p_ctg_gfa_seq_fa_len_circular_151793_152941 | -
Propane-1,3-diol:NAD+ 1-oxidoreductase | H+ + NADH + Propanal <=> NAD + Optal | cytosol | 1.1.1.202 | Rectum_out_p_ctg_gfa_seq_fa_len_circular_151793_152941 | -
Phenylethylalcohol:NAD+ oxidoreductase | NAD + 2-phenylethanol <=> H+ + NADH + alpha-Tolualdehyde | cytosol | 1.1.1.1 | Rectum_out_p_ctg_gfa_seq_fa_len_circular_151793_152941 | -
Phenylacetaldehyde:NAD+ oxidoreductase | H2O + NAD + alpha-Tolualdehyde <=> H+ + NADH + PACT | cytosol | 1.2.1.39 | Rectum_out_p_ctg_gfa_seq_fa_len_circular_154177_155604 | -
Aldehyde:NADP+ oxidoreductase | H2O + NADP + alpha-Tolualdehyde <=> H+ + NADPH + PACT | cytosol | 1.2.1.5 | Rectum_out_p_ctg_gfa_seq_fa_len_circular_154177_155604 | -
3,4-Dihydroxyphenylacetaldehyde:NAD+ oxidoreductase | H2O + NAD + Protocatechuatealdehyde <=> 2 H+ + NADH + Homoprotocatechuate | cytosol | 1.2.1.3, 1.1.1.70 | Rectum_out_p_ctg_gfa_seq_fa_len_circular_154168_155586 | -
3,4-Dihydroxyphenylacetaldehyde:NADP+ oxidoreductase | H2O + NADP + Protocatechuatealdehyde <=> 2 H+ + NADPH + Homoprotocatechuate | cytosol | 1.2.1.5 | Rectum_out_p_ctg_gfa_seq_fa_len_circular_154177_155604 | -
4-Hydroxyphenylethanol:NAD+ oxidoreductase | NAD + Tyrosol <=> H+ + NADH + 4-Hydroxyphenylacetaldehyde | cytosol | 1.1.1.1 | Rectum_out_p_ctg_gfa_seq_fa_len_circular_151793_152941 | -
4-Hydroxyphenylacetaldehyde:NAD+ oxidoreductase | H2O + NAD + 4-Hydroxyphenylacetaldehyde <=> 2 H+ + NADH + 4-Hydroxyphenylacetate | cytosol | 1.2.1.29 | Rectum_out_p_ctg_gfa_seq_fa_len_circular_154177_155604 | -
4-Hydroxyphenylacetaldehyde:NADP+ oxidoreductase | H2O + NADP + 4-Hydroxyphenylacetaldehyde <=> 2 H+ + NADPH + 4-Hydroxyphenylacetate | cytosol | 1.2.1.5 | Rectum_out_p_ctg_gfa_seq_fa_len_circular_154177_155604 | -
rxn03282 | NAD + 5beta-Cholestane-3alpha,7alpha,26-triol <=> H+ + NADH + 3alpha,7alpha-Dihydroxy-5beta-cholestan-26-al | cytosol | 1.1.1.1 | Rectum_out_p_ctg_gfa_seq_fa_len_circular_151793_152941 | -
3,4-Dihydroxyphenylethyleneglycol:NAD+ oxidoreductase | NAD + 3,4-Dihydroxyphenylethyleneglycol <=> H+ + NADH + 3,4-Dihydroxymandelaldehyde | cytosol | 1.1.1.1 | Rectum_out_p_ctg_gfa_seq_fa_len_circular_151793_152941 | -
3,4-Dihydroxymandelaldehyde:NAD+ oxidoreductase | H2O + NAD + 3,4-Dihydroxymandelaldehyde <=> 2 H+ + NADH + Dihydroxymandelic acid | cytosol | 1.2.1.3, 1.1.1.70 | Rectum_out_p_ctg_gfa_seq_fa_len_circular_154168_155586 | -
3,4-Dihydroxymandelaldehyde:NADP+ oxidoreductase | H2O + NADP + 3,4-Dihydroxymandelaldehyde <=> 2 H+ + NADPH + Dihydroxymandelic acid | cytosol | 1.2.1.5 | Rectum_out_p_ctg_gfa_seq_fa_len_circular_154177_155604 | -
3-Methoxy-4-hydroxyphenylacetaldehyde:NAD+ oxidoreductase | H2O + NAD + 3-Methoxy-4-hydroxyphenylacetaldehyde <=> 2 H+ + NADH + Homovanillate | cytosol | 1.2.1.5 | Rectum_out_p_ctg_gfa_seq_fa_len_circular_154177_155604 | -
3-Methoxy-4-hydroxyphenylacetaldehyde:NADP+ oxidoreductase | H2O + NADP + 3-Methoxy-4-hydroxyphenylacetaldehyde <=> 2 H+ + NADPH + Homovanillate | cytosol | 1.2.1.5 | Rectum_out_p_ctg_gfa_seq_fa_len_circular_154177_155604 | -
3-Methoxy-4-hydroxyphenylglycolaldehyde:NAD+ oxidoreductase | H2O + NAD + 3-Methoxy-4-hydroxyphenylglycolaldehyde <=> 2 H+ + NADH + Vanillylmandelic acid | cytosol | 1.2.1.3, 1.1.1.70 | Rectum_out_p_ctg_gfa_seq_fa_len_circular_154168_155586 | -
3-Methoxy-4-hydroxyphenylglycolaldehyde:NADP+ oxidoreductase | H2O + NADP + 3-Methoxy-4-hydroxyphenylglycolaldehyde <=> 2 H+ + NADPH + Vanillylmandelic acid | cytosol | 1.2.1.5 | Rectum_out_p_ctg_gfa_seq_fa_len_circular_154177_155604 | -
3-Methylimidazole acetaldehyde:NAD+ oxidoreductase | H2O + NAD + Methylimidazoleacetaldehyde <=> 2 H+ + NADH + Methylimidazoleacetate | cytosol | 1.2.1.5 | Rectum_out_p_ctg_gfa_seq_fa_len_circular_154177_155604 | -
3-Methylbutanol:NAD(P) oxidoreductase | NAD + Isoamyl alcohol <=> H+ + NADH + 3-Methylbutanal | cytosol | 1.1.1.1 | Rectum_out_p_ctg_gfa_seq_fa_len_circular_151793_152941 | -
1-hydroxymethylnaphthalene:NAD+ oxidoreductase | NAD + 1-Naphthalenemethanol <=> H+ + NADH + 1-Naphthaldehyde | cytosol | 1.1.1.1 | Rectum_out_p_ctg_gfa_seq_fa_len_circular_151793_152941 | -
(2-naphthyl)methanol:NAD+ oxidoreductase | NAD + (2-Naphthyl)methanol <=> H+ + NADH + 2-Naphthaldehyde | cytosol | 1.1.1.1 | Rectum_out_p_ctg_gfa_seq_fa_len_circular_151793_152941 | -
Chloral:NAD(P)+ oxidoreductase | NAD + Chloral hydrate => 2 H+ + NADH + Trichloroacetate | cytosol | 1.2.1.5 | Rectum_out_p_ctg_gfa_seq_fa_len_circular_154177_155604 | -
Trichloroethanol:NAD+ oxidoreductase | H+ + NADH + Chloral hydrate => H2O + NAD + Trichloroethanol | cytosol | 1.1.1.1 | Rectum_out_p_ctg_gfa_seq_fa_len_circular_151793_152941 | -
aldehyde dehydrogenase [NAD(P)+] | H2O + NAD + Butanal => 2 H+ + NADH + Butyrate | cytosol | 1.2.1.5 | Rectum_out_p_ctg_gfa_seq_fa_len_circular_154177_155604 | -
aldehyde dehydrogenase (indole-3-acetaldehyde, NADP), mitochondrial | H2O + NADP + Indoleacetaldehyde <=> 2 H+ + NADPH + Indoleacetate | cytosol | 1.2.1.5 | Rectum_out_p_ctg_gfa_seq_fa_len_circular_154177_155604 | -
aldehyde dehydrogenase [NAD(P)+] | H2O + NAD + Decanal <=> 2 H+ + NADH + Decanoate | cytosol | 1.2.1.5 | Rectum_out_p_ctg_gfa_seq_fa_len_circular_154177_155604 | -
aldehyde dehydrogenase [NAD(P)+] | H2O + NAD + Dodecanal <=> 2 H+ + NADH + ddca | cytosol | 1.2.1.5 | Rectum_out_p_ctg_gfa_seq_fa_len_circular_154177_155604 | -
aldehyde dehydrogenase [NAD(P)+] | H2O + NAD + tetradecanal <=> 2 H+ + NADH + Myristic acid | cytosol | 1.2.1.5 | Rectum_out_p_ctg_gfa_seq_fa_len_circular_154177_155604 | -
aldehyde dehydrogenase [NAD(P)+] | H2O + NAD + pentanal <=> 2 H+ + NADH + Valerate | cytosol | 1.2.1.5 | Rectum_out_p_ctg_gfa_seq_fa_len_circular_154177_155604 | -
aldehyde dehydrogenase [NAD(P)+] | H2O + NAD + hexanal <=> 2 H+ + NADH + Hexanoate | cytosol | 1.2.1.5 | Rectum_out_p_ctg_gfa_seq_fa_len_circular_154177_155604 | -
aldehyde dehydrogenase [NAD(P)+] | H2O + NAD + Heptanal <=> 2 H+ + NADH + HPA | cytosol | 1.2.1.5 | Rectum_out_p_ctg_gfa_seq_fa_len_circular_154177_155604 | -
aldehyde dehydrogenase [NAD(P)+] | H2O + NAD + nonanal <=> 2 H+ + NADH + Nonanoate | cytosol | 1.2.1.5 | Rectum_out_p_ctg_gfa_seq_fa_len_circular_154177_155604 | -
alcophosphamide:NAD+ oxidoreductase | H+ + NADH + Aldophosphamide <=> NAD + Alcophosphamide | cytosol | 1.1.1.1 | Rectum_out_p_ctg_gfa_seq_fa_len_circular_151793_152941 | -
carboxyphosphamide:NAD+ oxidoreductase | H2O + NAD + Aldophosphamide <=> 2 H+ + NADH + Carboxyphosphamide | cytosol | 1.2.1.5 | Rectum_out_p_ctg_gfa_seq_fa_len_circular_154177_155604 | -
carboxyphosphamide:NADP+ oxidoreductase | H2O + NADP + Aldophosphamide <=> 2 H+ + NADPH + Carboxyphosphamide | cytosol | 1.2.1.5 | Rectum_out_p_ctg_gfa_seq_fa_len_circular_154177_155604 | -
2-phenyl-1,3-propanediol monocarbamate:NAD+ oxidoreductase | NAD + 2-Phenyl-1,3-propanediol monocarbamate <=> H+ + NADH + 3-Carbamoyl-2-phenylpropionaldehyde | cytosol | 1.1.1.1 | Rectum_out_p_ctg_gfa_seq_fa_len_circular_151793_152941 | -
3-carbamoyl-2-phenylpropionaldehyde:NAD+ oxidoreductase | H2O + NAD + 3-Carbamoyl-2-phenylpropionaldehyde <=> 2 H+ + NADH + 3-Carbamoyl-2-phenylpropionic acid | cytosol | 1.2.1.5 | Rectum_out_p_ctg_gfa_seq_fa_len_circular_154177_155604 | -
4-hydroxy-5-phenyltetrahydro-1,3-oxazin-2-one:NAD+ oxidoreductase | NAD + 4-Hydroxy-5-phenyltetrahydro-1,3-oxazin-2-one <=> H+ + NADH + 5-Phenyl-1,3-oxazinane-2,4-dione | cytosol | 1.1.1.1 | Rectum_out_p_ctg_gfa_seq_fa_len_circular_151793_152941 | -
trans-3-Chloro-2-propene-1-ol:NAD+ oxidoreductase | NAD + trans-3-Chloro-2-propene-1-ol <=> H+ + NADH + 3-Chloroallyl aldehyde | cytosol | 1.1.1.1 | Rectum_out_p_ctg_gfa_seq_fa_len_circular_151793_152941 | -
cis-3-Chloro-2-propene-1-ol:NAD+ oxidoreductase | NAD + cis-3-Chloro-2-propene-1-ol <=> H+ + NADH + cis-3-Chloroallyl aldehyde | cytosol | 1.1.1.1 | Rectum_out_p_ctg_gfa_seq_fa_len_circular_151793_152941 | -

Genes: Rectum_out_p_ctg_gfa_seq_fa_len_circular_154168_155586, Rectum_out_p_ctg_gfa_seq_fa_len_circular_154135_155592, Rectum_out_p_ctg_gfa_seq_fa_len_circular_151793_152941, Rectum_out_p_ctg_gfa_seq_fa_len_circular_974917_974099, Rectum_out_p_ctg_gfa_seq_fa_len_circular_154177_155604